Recon2.2_FBC_gene_names_fixed (PhysiCelldFBA/dfba_sbml_models): genome-scale metabolic model of an organism or community that the file does not name
File Recon2.2_FBC_gene_names_fixed.xml in the GitHub repository PhysiCelldFBA/dfba_sbml_models.

The model has 7785 reactions, 5324 metabolites and 1673 genes. Metabolites by compartment: cytoplasm 1918, extracellular space 770, mitochondrion 756, endoplasmic reticulum 675, peroxisome 440, Golgi apparatus 312, lysosome 291, nucleus 161, mitochondrial intermembrane space 1.
The model file names no subsystems; reactions are grouped by the subsystem or pathway that their identifiers have in BiGG, VMH, KEGG or MetaCyc, so a group may be only a fragment of its pathway.

Subsystems (reactions, genes):
- Transport, extracellular: 1466, 234
- Exchange and demand reactions: 740, 0
- Reactions with no subsystem: 584, 255
- Fatty acid oxidation: 558, 76
- Drug metabolism: 526, 49
- Transport, Mitochondrial: 259, 31
- EICOSANOID METABOLISM: 238, 72
- Transport, Endoplasmic Reticular: 150, 9
- Transport: 131, 54
- Transport, Peroxisomal: 110, 9
- Carnitine shuttle: 102, 6
- Tyrosine metabolism: 95, 57
- Nucleotides: 94, 40
- Transport, Lysosomal: 88, 25
- Sphingolipid metabolism: 83, 50
- N-Glycan biosynthesis: 81, 24
- Bile acid synthesis: 81, 35
- Transport, Golgi Apparatus: 78, 12
- Keratan sulfate degradation: 75, 11
- Arachidonic acid metabolism: 73, 22
- VITAMIN A METABOLISM: 70, 34
- Nucleotide Salvage Pathway: 68, 87
- Fatty acid synthesis: 68, 18
- Transport, Nuclear: 64, 0
- Steroid Metabolism: 63, 42
- Inositol phosphate metabolism: 62, 57
- Tryptophan metabolism: 61, 48
- Glycerophospholipid metabolism: 60, 66
- Keratan sulfate biosynthesis: 59, 21
- Folate Metabolism: 55, 21
- ANDROGEN AND ESTROGEN SYNTHESIS AND METABOLISM: 52, 17
- Blood Group Biosynthesis: 46, 11
- Chondroitin / heparan sulfate biosynthesis: 45, 41
- Chondroitin sulfate degradation: 44, 10
- Cholesterol metabolism: 43, 21
- Arginine and proline metabolism: 41, 36
- UREA CYCLE: 41, 6
- Valine, leucine, and isoleucine metabolism: 39, 38
- Bile Acid Biosynthesis: 38, 17
- Glycolysis / Gluconeogenesis: 33, 56
- Fatty Acid Metabolism: 32, 15
- Alternate Carbon Metabolism: 32, 56
- Glycosylphosphatidylinositol (GPI)-anchor biosynthesis: 29, 19
- Starch and sucrose metabolism: 29, 23
- Cofactor and Prosthetic Group Biosynthesis: 29, 27
- Fatty acid activation: 28, 8
- Heparan sulfate degradation: 27, 6
- Xenobiotics metabolism: 25, 32
- Fatty acid elongation: 24, 8
- VITAMIN E METABOLISM: 23, 4
- Cysteine Metabolism: 22, 14
- Lysine metabolism: 21, 26
- Pyruvate metabolism: 21, 44
- Aminosugar metabolism: 21, 19
- PHOSPHATIDYLINOSITOL PHOSPHATE METABOLISM: 21, 13
- Glycine, serine and threonine metabolism: 20, 17
- Pyrimidine catabolism: 19, 12
- Purine catabolism: 19, 18
- Urea cycle/amino group metabolism: 18, 17
- Fructose and mannose metabolism: 18, 21
- NAD Metabolism: 18, 15
- Histidine metabolism: 17, 26
- N-Glycan Degradation: 16, 15
- Citric Acid Cycle: 16, 24
- Selenoamino acid metabolism: 16, 22
- Alanine and Aspartate Metabolism: 16, 14
- Pentose phosphate pathway: 16, 12
- O-Glycan biosynthesis: 15, 23
- Vitamin D: 14, 3
- Ubiquinone Biosynthesis: 14, 4
- CYP Metabolism: 14, 20
- Purine metabolism: 14, 8
- Purine and Pyrimidine Biosynthesis: 14, 15
- Methionine and cysteine metabolism: 14, 15
- Fatty acid oxidation, peroxisome: 14, 7
- VITAMIN D METABOLISM: 14, 2
- LINOLEATE METABOLISM: 14, 17
- Triacylglycerol Synthesis: 13, 28
- Ascorbate and aldarate metabolism: 13, 14
- TETRAHYDROBIOPTERIN METABOLISM: 13, 7
- beta-Alanine metabolism: 12, 21
- Biotin metabolism: 12, 2
- Glycosphingolipid metabolism: 12, 5
- Dietary fiber binding: 12, 0
- Glyoxylate and dicarboxylate metabolism: 10, 19
- Galactose metabolism: 10, 18
- Cell Envelope Biosynthesis: 10, 13
- Pyrimidine synthesis: 10, 7
- Nucleic acid degradation: 9, 4
- Glutamate metabolism: 9, 12
- Pentose and glucuronate interconversions: 9, 4
- Glutathione metabolism: 9, 13
- Limonene and pinene degradation: 9, 16
- Oxidative Phosphorylation: 9, 100
- COA SYNTHESIS: 9, 9
- Propanoate metabolism: 8, 16
- R Group Synthesis: 8, 0
- C5-Branched dibasic acid metabolism: 8, 3
- Tetrahydrobiopterin: 8, 5
- Taurine and hypotaurine metabolism: 7, 5
- ROS Detoxification: 7, 4
- Nucleotide interconversion: 7, 9
- Methylglyoxal Metabolism: 6, 7
- Steroid biosynthesis: 6, 7
- Pyrimidine metabolism: 6, 5
- CoA Catabolism: 6, 11
- Phenylalanine metabolism: 6, 12
- Alkaloid biosynthesis II: 5, 5
- Methionine Metabolism: 5, 10
- Heme Biosynthesis: 5, 3
- Glycine and Serine Metabolism: 5, 4
- Hyaluronan metabolism: 5, 7
- Vitamin B6 metabolism: 5, 2
- Thiamine metabolism: 5, 2
- Glycine, serine, alanine, and threonine metabolism: 5, 1
- Intracellular demand: 5, 0
- Membrane Lipid Metabolism: 4, 4
- Squalene and cholesterol synthesis: 4, 4
- Butanoate metabolism: 3, 9
- Heme Degradation: 3, 5
- Tyrosine, Tryptophan, and Phenylalanine Metabolism: 3, 3
- D-Alanine metabolism: 3, 3
- Anaplerotic Reactions: 3, 3
- Alternate Carbon and Nitrogen source, Dipeptide Metabolism: 3, 3
- Transport, mitochondria: 3, 0
- Aminosugars metabolism: 2, 2
- Vitamin B2 metabolism: 2, 5
- Stilbene, coumarine and lignin biosynthesis: 2, 1
- Vitamin B12 metabolism: 2, 1
- D-arg and D-orn metabolism: 2, 1
- Exchange/demand reaction: 2, 0
- CoA Biosynthesis: 2, 2
- LIPOATE METABOLISM: 2, 0
- Vitamin C metabolism: 2, 0
- Purine synthesis: 2, 0
- Transport, Glycosomal: 2, 0
- Secondary transporters: 2, 1
- Murein Recycling: 1, 1
- Nucleotide Metabolism: 1, 2
- Polyprenyl Metabolism: 1, 0
- Riboflavin metabolism: 1, 2
- Methane metabolism: 1, 1
- Proline Metabolism: 1, 0
- Glyoxylate Metabolism: 1, 1
- Nitrogen metabolism: 1, 10
- Tyr, Phe, Trp Biosynthesis: 1, 1
- Redox Metabolism: 1, 2
- Threonine and Lysine Metabolism: 1, 1
- Nucleotide sugar metabolism: 1, 1
- Porphyrin and chlorophyll metabolism: 1, 1
- NAD Biosynthesis: 1, 1
- Pyrimidine Biosynthesis: 1, 1
- Transport of unknown mechanism: 1, 0

Biomass reaction protein component of biomass: 0.71619 L-alanine + 0.508867 L-argininium(1+) + 0.395779 L-asparagine + 0.499448 L-aspartate(1-) + 29.2504 ATP(4-) + 0.0659646 L-cysteine + 0.461756 L-glutamine + 0.546558 L-glutamate(1-) + 0.7633 glycine + 29.2504 water + 0.179051 L-histidine + 0.405212 L-isoleucine + 0.77272 L-leucine + 0.838683 L-lysinium(1+) + 0.216742 L-methionine + 0.367521 L-phenylalanine + 0.584249 L-proline + 0.555992 L-serine + 0.442904 L-threonine + 0.018847 L-tryptophan + 0.226161 L-tyrosine + 0.499448 L-valine => 29.2504 ADP(3-) + protein component of biomass + 29.2504 proton + 29.2504 hydrogenphosphate

Biomass reaction lipid component of biomass: 0.21032 cholesterol + 0.120186 cardiolipin + 0.240361 1-phosphatidyl-1D-myo-inositol(1-) + 1.59237 phosphatidylcholine + 0.570866 phosphatidylethanolamine + 0.0300412 phosphatidylglycerol(1-) + 0.0600928 phosphatidyl-L-serine(1-) + 0.180268 sphingomyelin d18:1(1+) => lipid component of biomass